Folate biosynthesis in Gardnerella vaginalis
Subsystem of 2702.489 (emmamglass/bacterialvaginosis_interactions), a genome-scale metabolic model of Gardnerella vaginalis. It holds 8 reactions and 4 genes.
The model file names no subsystems; reactions are grouped by the subsystem or pathway that their identifiers have in BiGG, VMH, KEGG or MetaCyc, so a group may be only a fragment of its pathway.
Gene identifiers with a prefix, such as gvh:HMPREF9231_1112, appear to be sequence matches in KEGG and can belong to other species.

1. Dihydroneopterin Aldolase (rxn30368_c), EC 4.1.2.25
   Dihydroneopterin ⇌ Glycolaldehyde + 6-hydroxymethyl dihydropterin  (cytosol)
   Genes: gvh:HMPREF9231_1112

2. 2-amino-4-hydroxy-6-hydroxymethyldihydropteridine diphosphokinase (rxn30396_c), EC 2.7.6.3
   6-hydroxymethyl dihydropterin + ATP ⇌ 2-Amino-4-hydroxy-6-hydroxymethyl-7-8-dihydropteridinediphosphate + AMP + 2 H+  (cytosol)
   Genes: gvh:HMPREF9231_1112

3. Gtp 8,9-Hydrolase (rxn00302_c), EC 3.5.4.16
   H2O + GTP → Formamidopyrimidine nucleoside triphosphate + H+  (cytosol)
   Genes: ful:C4N20_06915

4. Formamidopyrimidine Nucleoside Triphosphate Amidohydrolase (rxn03419_c), EC 3.5.4.16
   H2O + Formamidopyrimidine nucleoside triphosphate ⇌ 2,5-Diaminopyrimidine nucleoside triphosphate + Formate + H+  (cytosol)
   Genes: ful:C4N20_06915

5. 2,5-Diaminopyrimidine Nucleoside Triphosphate Mutase (rxn03421_c), EC 3.5.4.16
   2,5-Diaminopyrimidine nucleoside triphosphate ⇌ 2,5-Diamino-6-(5'-triphosphoryl-3',4'-trihydroxy-2'-oxopentyl)- amino-4-oxopyrimidine  (cytosol)
   Genes: ful:C4N20_06915

6. 2-Amino-4-Hydroxy-6-(Erythro-1,2,3-Trihydroxypropyl) Dihydropteridine Triphosphate Hydrolase (rxn03174_c), EC 3.5.4.16
   2,5-Diamino-6-(5'-triphosphoryl-3',4'-trihydroxy-2'-oxopentyl)- amino-4-oxopyrimidine → 7,8-Dihydroneopterin 3'-triphosphate + H2O  (cytosol)
   Genes: ful:C4N20_06915

7. Aminodeoxychorismate Synthase (rxn20499_c), EC 2.6.1.85
   L-Glutamine + Chorismate ⇌ ADC + L-Glutamate  (cytosol)
   Genes: rha:RHA1_ro06665

8. 7,8-dihydrofolate synthetase (rxn19488_c), EC 6.3.2.12, 6.3.2.17
   Dihydropteroate + ATP + L-Glutamate → ADP + Phosphate + H+ + Dihydrofolate  (cytosol)
   Genes: gvg:HMPREF0421_21186